Pathway: Metabolic pathways - Rhodococcus rhodochrous (part 2 of 10)
KEGG pathway rrt01100
Organism: Rhodococcus rhodochrous (Prokaryotes > Bacteria > Actinomycetota > Rhodococcus)
Projected from a reference pathway through KEGG orthologs, so not all of it need apply to this organism.

## Tetrahydrofolate biosynthesis, GTP => THF (module M00126, complete in this genome)
4) 2,5-Diamino-6-(5'-triphosphoryl-3',4'-trihydroxy-2'-oxopentyl)-amino-4-oxopyrimidine <=> 7,8-Dihydroneopterin 3'-triphosphate. 7,8-Dihydroneopterin 3'-triphosphate + H2O <=> 2,5-Diamino-6-(5'-triphosphoryl-3',4'-trihydroxy-2'-oxopentyl)-amino-4-oxopyrimidine (R04639, EC 3.5.4.16). Catalysed by GTP cyclohydrolase IA: folE.
5) 7,8-Dihydroneopterin 3'-triphosphate <=> Dihydroneopterin phosphate. Reaction R04638. No gene is listed for this step.
6) Dihydroneopterin phosphate <=> 7,8-Dihydroneopterin. Reaction R04621. No gene is listed for this step.
* Alternative to steps 5-6: 7,8-Dihydroneopterin 3'-triphosphate <=> 7,8-Dihydroneopterin. 7,8-Dihydroneopterin 3'-triphosphate + 3 H2O <=> 7,8-Dihydroneopterin + 3 Orthophosphate (R04620, EC 3.1.3.1). Catalysed by alkaline phosphatase D: pld (4535765_02160), phoD_1 (4535765_02344), phoD_2 (4535765_03894).
7) 7,8-Dihydroneopterin <=> 6-(Hydroxymethyl)-7,8-dihydropterin. 7,8-Dihydroneopterin <=> Glycolaldehyde + 6-(Hydroxymethyl)-7,8-dihydropterin (R03504, EC 4.1.2.25). Catalysed by 7,8-dihydroneopterin aldolase/epimerase/oxygenase: folB (4535765_00517).
8) 6-(Hydroxymethyl)-7,8-dihydropterin <=> 6-Hydroxymethyl-7,8-dihydropterin diphosphate. ATP + 6-(Hydroxymethyl)-7,8-dihydropterin <=> AMP + 6-Hydroxymethyl-7,8-dihydropterin diphosphate (R03503, EC 2.7.6.3). Catalysed by 2-amino-4-hydroxy-6-hydroxymethyldihydropteridine diphosphokinase: sulD (4535765_00518).
9) From the product of step 7: 6-(Hydroxymethyl)-7,8-dihydropterin <=> Dihydropteroate. 6-(Hydroxymethyl)-7,8-dihydropterin + 4-Aminobenzoate <=> Dihydropteroate + H2O (R03066, EC 2.5.1.15). Catalysed by dihydropteroate synthase: folP1 (4535765_00516), folP2 (4535765_01342).
10) From the product of step 8: 6-Hydroxymethyl-7,8-dihydropterin diphosphate <=> Dihydropteroate. 6-Hydroxymethyl-7,8-dihydropterin diphosphate + 4-Aminobenzoate <=> Diphosphate + Dihydropteroate (R03067, EC 2.5.1.15). Catalysed by dihydropteroate synthase: folP1, folP2.
11) Dihydropteroate <=> Dihydrofolate. ATP + Dihydropteroate + L-Glutamate <=> ADP + Orthophosphate + Dihydrofolate (R02237, EC 6.3.2.12, 6.3.2.17). Catalysed by dihydrofolate synthase / folylpolyglutamate synthase: folC (4535765_01861).
12) Dihydrofolate <=> Tetrahydrofolate. Tetrahydrofolate + NAD+ <=> Dihydrofolate + NADH + H+ (R00936, EC 1.5.1.3). Catalysed by dihydrofolate reductase: folA (4535765_01026). Alternatively: Tetrahydrofolate + NADP+ <=> Dihydrofolate + NADPH + H+ (R00939, EC 1.5.1.3). Catalysed by dihydrofolate reductase: folA.

## Pentose phosphate pathway (Pentose phosphate cycle) (module M00004, complete in this genome)
1) beta-D-Glucose 6-phosphate <=> D-Glucono-1,5-lactone 6-phosphate. beta-D-Glucose 6-phosphate + NADP+ <=> D-Glucono-1,5-lactone 6-phosphate + NADPH + H+ (R02736, EC 1.1.1.363, 1.1.1.49). Catalysed by glucose-6-phosphate 1-dehydrogenase: zwf (4535765_02223). Alternatively: beta-D-Glucose 6-phosphate + NAD+ <=> D-Glucono-1,5-lactone 6-phosphate + NADH + H+ (R10907, EC 1.1.1.363). Catalysed by glucose-6-phosphate 1-dehydrogenase: zwf.
2) D-Glucono-1,5-lactone 6-phosphate <=> 6-Phospho-D-gluconate. D-Glucono-1,5-lactone 6-phosphate + H2O <=> 6-Phospho-D-gluconate (R02035, EC 3.1.1.31). Catalysed by 6-phosphogluconolactonase: pgl (4535765_02221).
3) 6-Phospho-D-gluconate <=> D-Ribulose 5-phosphate. 6-Phospho-D-gluconate + NADP+ <=> D-Ribulose 5-phosphate + CO2 + NADPH + H+ (R01528, EC 1.1.1.44). Catalysed by 6-phosphogluconate dehydrogenase: yqjI_2 (4535765_02720). Alternatively: 6-Phospho-D-gluconate + NAD+ <=> D-Ribulose 5-phosphate + CO2 + NADH + H+ (R10221, EC 1.1.1.343). Catalysed by 6-phosphogluconate dehydrogenase: yqjI_2.
4) D-Ribulose 5-phosphate <=> D-Xylulose 5-phosphate (R01529, EC 5.1.3.1). Catalysed by ribulose-phosphate 3-epimerase: rpe (4535765_02198).
5) From the product of step 3: D-Ribulose 5-phosphate <=> D-Ribose 5-phosphate. D-Ribose 5-phosphate <=> D-Ribulose 5-phosphate (R01056, EC 5.3.1.6). Catalysed by ribose 5-phosphate isomerase B: rpiB (4535765_01810).
6) D-Ribose 5-phosphate + D-Xylulose 5-phosphate <=> Sedoheptulose 7-phosphate + D-Glyceraldehyde 3-phosphate. Sedoheptulose 7-phosphate + D-Glyceraldehyde 3-phosphate <=> D-Ribose 5-phosphate + D-Xylulose 5-phosphate (R01641, EC 2.2.1.1). Catalysed by transketolase: tkt (4535765_02225), tktB (4535765_02366), dxs_2 (4535765_02367).
7) Sedoheptulose 7-phosphate + D-Glyceraldehyde 3-phosphate <=> D-Erythrose 4-phosphate + D-Fructose 6-phosphate (R08575, EC 2.2.1.2). Catalysed by transaldolase: tal (4535765_02224).
8) D-Erythrose 4-phosphate + D-Xylulose 5-phosphate <=> D-Fructose 6-phosphate + D-Glyceraldehyde 3-phosphate. D-Fructose 6-phosphate + D-Glyceraldehyde 3-phosphate <=> D-Erythrose 4-phosphate + D-Xylulose 5-phosphate (R01067, EC 2.2.1.1). Catalysed by transketolase: tkt, tktB, dxs_2.
9) D-Fructose 6-phosphate <=> alpha-D-Glucose 6-phosphate. alpha-D-Glucose 6-phosphate <=> D-Fructose 6-phosphate (R13199, EC 5.3.1.9). Catalysed by glucose-6-phosphate isomerase: pgi_1 (4535765_01033), pgi_2 (4535765_04397).
10) alpha-D-Glucose 6-phosphate <=> beta-D-Glucose 6-phosphate (R02739, EC 5.3.1.9). Catalysed by glucose-6-phosphate isomerase: pgi_1, pgi_2.

## Valine/isoleucine biosynthesis, pyruvate => valine / 2-oxobutanoate => isoleucine (module M00019, complete in this genome)
1) Pyruvate <=> (S)-2-Acetolactate. (S)-2-Acetolactate + CO2 <=> 2 Pyruvate (R00226, EC 2.2.1.6). Catalysed by acetolactate synthase I/II/III large subunit: ilvB4 (4535765_02459), ilvB1 (4535765_03166); acetolactate synthase I/III small subunit: ilvN (4535765_03165).
2) (S)-2-Acetolactate <=> 3-Hydroxy-3-methyl-2-oxobutanoic acid (R05071, EC 1.1.1.86). Catalysed by ketol-acid reductoisomerase: ilvC (4535765_03164).
3) 3-Hydroxy-3-methyl-2-oxobutanoic acid => (R)-2,3-Dihydroxy-3-methylbutanoate. (R)-2,3-Dihydroxy-3-methylbutanoate + NADP+ <=> 3-Hydroxy-3-methyl-2-oxobutanoic acid + NADPH + H+ (R04440, EC 1.1.1.86). Catalysed by ketol-acid reductoisomerase: ilvC.
* Alternative to steps 2-3: (S)-2-Acetolactate => (R)-2,3-Dihydroxy-3-methylbutanoate. (R)-2,3-Dihydroxy-3-methylbutanoate + NADP+ <=> (S)-2-Acetolactate + NADPH + H+ (R04439, EC 1.1.1.86). Catalysed by ketol-acid reductoisomerase: ilvC.
4) (R)-2,3-Dihydroxy-3-methylbutanoate <=> 3-Methyl-2-oxobutanoic acid. (R)-2,3-Dihydroxy-3-methylbutanoate <=> 3-Methyl-2-oxobutanoic acid + H2O (R04441, EC 4.2.1.9). Catalysed by dihydroxy-acid dehydratase: ilvD_1 (4535765_03168), ilvD_2 (4535765_04441).
5) 3-Methyl-2-oxobutanoic acid <=> L-Valine. L-Valine + 2-Oxoglutarate <=> 3-Methyl-2-oxobutanoic acid + L-Glutamate (R01214, EC 2.6.1.42). Catalysed by branched-chain amino acid aminotransferase: ilvE (4535765_03023).
6) New starting compound: 2-Oxobutanoate <=> (S)-2-Aceto-2-hydroxybutanoate. Pyruvate + 2-Oxobutanoate <=> (S)-2-Aceto-2-hydroxybutanoate + CO2 (R08648, EC 2.2.1.6). Catalysed by acetolactate synthase I/II/III large subunit: ilvB4, ilvB1; acetolactate synthase I/III small subunit: ilvN.
7) (S)-2-Aceto-2-hydroxybutanoate <=> (R)-3-Hydroxy-3-methyl-2-oxopentanoate (R05069, EC 1.1.1.86). Catalysed by ketol-acid reductoisomerase: ilvC.
8) (R)-3-Hydroxy-3-methyl-2-oxopentanoate => (R)-2,3-Dihydroxy-3-methylpentanoate. (R)-2,3-Dihydroxy-3-methylpentanoate + NADP+ <=> (R)-3-Hydroxy-3-methyl-2-oxopentanoate + NADPH + H+ (R05068, EC 1.1.1.86). Catalysed by ketol-acid reductoisomerase: ilvC.
9) (R)-2,3-Dihydroxy-3-methylpentanoate <=> (S)-3-Methyl-2-oxopentanoic acid. (R)-2,3-Dihydroxy-3-methylpentanoate <=> (S)-3-Methyl-2-oxopentanoic acid + H2O (R05070, EC 4.2.1.9). Catalysed by dihydroxy-acid dehydratase: ilvD_1, ilvD_2.
10) (S)-3-Methyl-2-oxopentanoic acid <=> L-Isoleucine. L-Isoleucine + 2-Oxoglutarate <=> (S)-3-Methyl-2-oxopentanoic acid + L-Glutamate (R02199, EC 2.6.1.42). Catalysed by branched-chain amino acid aminotransferase: ilvE.

## De novo purine biosynthesis, PRPP + glutamine => IMP (module M00048, complete in this genome)
1) 5-Phospho-alpha-D-ribose 1-diphosphate + L-Glutamine <=> 5-Phosphoribosylamine. 5-Phosphoribosylamine + Diphosphate + L-Glutamate <=> L-Glutamine + 5-Phospho-alpha-D-ribose 1-diphosphate + H2O (R01072, EC 2.4.2.14). Catalysed by amidophosphoribosyltransferase: purF_1 (4535765_00775).
2) 5-Phosphoribosylamine <=> 5'-Phosphoribosylglycinamide. ATP + 5-Phosphoribosylamine + Glycine <=> ADP + Orthophosphate + 5'-Phosphoribosylglycinamide (R04144, EC 6.3.4.13). Catalysed by phosphoribosylamine---glycine ligase: purD (4535765_00720).
3) 5'-Phosphoribosylglycinamide <=> 5'-Phosphoribosyl-N-formylglycinamide. 10-Formyltetrahydrofolate + 5'-Phosphoribosylglycinamide <=> Tetrahydrofolate + 5'-Phosphoribosyl-N-formylglycinamide (R04325, EC 2.1.2.2). Catalysed by phosphoribosylglycinamide formyltransferase 1: purN (4535765_01043).
4) 5'-Phosphoribosyl-N-formylglycinamide <=> 2-(Formamido)-N1-(5'-phosphoribosyl)acetamidine. ATP + 5'-Phosphoribosyl-N-formylglycinamide + L-Glutamine + H2O <=> ADP + Orthophosphate + 2-(Formamido)-N1-(5'-phosphoribosyl)acetamidine + L-Glutamate (R04463, EC 6.3.5.3). Catalysed by phosphoribosylformylglycinamidine synthase subunit PurS: yexA (4535765_00766); phosphoribosylformylglycinamidine synthase subunit PurQ / glutaminase: purQ (4535765_00767); phosphoribosylformylglycinamidine synthase subunit PurL: purL (4535765_00771).
5) 2-(Formamido)-N1-(5'-phosphoribosyl)acetamidine <=> Aminoimidazole ribotide. ATP + 2-(Formamido)-N1-(5'-phosphoribosyl)acetamidine <=> ADP + Orthophosphate + Aminoimidazole ribotide (R04208, EC 6.3.3.1). Catalysed by phosphoribosylformylglycinamidine cyclo-ligase: purM (4535765_00776).
6) Aminoimidazole ribotide <=> 5-Carboxyamino-1-(5-phospho-D-ribosyl)imidazole. ATP + Aminoimidazole ribotide + HCO3- <=> ADP + Orthophosphate + 5-Carboxyamino-1-(5-phospho-D-ribosyl)imidazole (R07404, EC 6.3.4.18). Catalysed by 5-(carboxyamino)imidazole ribonucleotide synthase: purK (4535765_03368).
7) 5-Carboxyamino-1-(5-phospho-D-ribosyl)imidazole <=> 1-(5-Phospho-D-ribosyl)-5-amino-4-imidazolecarboxylate (R07405, EC 5.4.99.18). Catalysed by 5-(carboxyamino)imidazole ribonucleotide mutase: purE (4535765_03367).
8) 1-(5-Phospho-D-ribosyl)-5-amino-4-imidazolecarboxylate <=> 1-(5'-Phosphoribosyl)-5-amino-4-(N-succinocarboxamide)-imidazole. ATP + 1-(5-Phospho-D-ribosyl)-5-amino-4-imidazolecarboxylate + L-Aspartate <=> ADP + Orthophosphate + 1-(5'-Phosphoribosyl)-5-amino-4-(N-succinocarboxamide)-imidazole (R04591, EC 6.3.2.6). Catalysed by phosphoribosylaminoimidazole-succinocarboxamide synthase: purC (4535765_00749).
9) 1-(5'-Phosphoribosyl)-5-amino-4-(N-succinocarboxamide)-imidazole <=> 1-(5'-Phosphoribosyl)-5-amino-4-imidazolecarboxamide. 1-(5'-Phosphoribosyl)-5-amino-4-(N-succinocarboxamide)-imidazole <=> Fumarate + 1-(5'-Phosphoribosyl)-5-amino-4-imidazolecarboxamide (R04559, EC 4.3.2.2). Catalysed by adenylosuccinate lyase: purB (4535765_00725).
10) 1-(5'-Phosphoribosyl)-5-amino-4-imidazolecarboxamide <=> 1-(5'-Phosphoribosyl)-5-formamido-4-imidazolecarboxamide. 10-Formyltetrahydrofolate + 1-(5'-Phosphoribosyl)-5-amino-4-imidazolecarboxamide <=> Tetrahydrofolate + 1-(5'-Phosphoribosyl)-5-formamido-4-imidazolecarboxamide (R04560, EC 2.1.2.3). Catalysed by phosphoribosylaminoimidazolecarboxamide formyltransferase / IMP cyclohydrolase: purH (4535765_01044).
11) 1-(5'-Phosphoribosyl)-5-formamido-4-imidazolecarboxamide <=> IMP. IMP + H2O <=> 1-(5'-Phosphoribosyl)-5-formamido-4-imidazolecarboxamide (R01127, EC 3.5.4.10). Catalysed by phosphoribosylaminoimidazolecarboxamide formyltransferase / IMP cyclohydrolase: purH.

## Glycolysis (Embden-Meyerhof pathway), glucose => pyruvate (module M00001, complete in this genome)
1) alpha-D-Glucose <=> alpha-D-Glucose 6-phosphate. ATP + alpha-D-Glucose <=> ADP + alpha-D-Glucose 6-phosphate (R01786, EC 2.7.1.2). Catalysed by glucokinase: glkA (4535765_02994), nanK (4535765_04212). Alternatively: Polyphosphate + alpha-D-Glucose <=> Polyphosphate + alpha-D-Glucose 6-phosphate (R02189, EC 2.7.1.63). Catalysed by polyphosphate glucokinase: ppgK (4535765_02068).
2) alpha-D-Glucose 6-phosphate <=> D-Fructose 6-phosphate. Reaction R13199 (pgi_1, pgi_2), as in step 9 of module M00004.
3) D-Fructose 6-phosphate <=> D-Fructose 1,6-bisphosphate. ATP + D-Fructose 6-phosphate <=> ADP + D-Fructose 1,6-bisphosphate (R00756, EC 2.7.1.11). Catalysed by 6-phosphofructokinase 2: pfkB_2 (4535765_02196); ATP-dependent phosphofructokinase / diphosphate-dependent phosphofructokinase: pfkA (4535765_03175).
4) D-Fructose 1,6-bisphosphate <=> Glycerone phosphate + D-Glyceraldehyde 3-phosphate (R01068, EC 4.1.2.13). Catalysed by fructose-bisphosphate aldolase, class II: fba (4535765_03982).
5) Glycerone phosphate <=> D-Glyceraldehyde 3-phosphate. D-Glyceraldehyde 3-phosphate <=> Glycerone phosphate (R01015, EC 5.3.1.1). Catalysed by triosephosphate isomerase (TIM): tpi (4535765_02210).
6) D-Glyceraldehyde 3-phosphate <=> 3-Phospho-D-glyceroyl phosphate. D-Glyceraldehyde 3-phosphate + Orthophosphate + NAD+ <=> 3-Phospho-D-glyceroyl phosphate + NADH + H+ (R01061, EC 1.2.1.12). Catalysed by glyceraldehyde 3-phosphate dehydrogenase (phosphorylating): gapA (4535765_02208), gap (4535765_02514).
7) 3-Phospho-D-glyceroyl phosphate <=> 3-Phospho-D-glycerate. ATP + 3-Phospho-D-glycerate <=> ADP + 3-Phospho-D-glyceroyl phosphate (R01512, EC 2.7.2.3). Catalysed by phosphoglycerate kinase: pgk (4535765_02209).
8) 3-Phospho-D-glycerate <=> 2-Phospho-D-glycerate. 2-Phospho-D-glycerate <=> 3-Phospho-D-glycerate (R01518, EC 5.4.2.11). Catalysed by 2,3-bisphosphoglycerate-dependent phosphoglycerate mutase: gpmA (4535765_03703).
9) 2-Phospho-D-glycerate <=> Phosphoenolpyruvate. 2-Phospho-D-glycerate <=> Phosphoenolpyruvate + H2O (R00658, EC 4.2.1.11). Catalysed by enolase 1/2/3: eno (4535765_01134).
10) Phosphoenolpyruvate <=> Pyruvate. ATP + Pyruvate <=> ADP + Phosphoenolpyruvate (R00200, EC 2.7.1.40). Catalysed by pyruvate kinase: pyk3 (4535765_02875).

## Histidine biosynthesis, PRPP => histidine (module M00026, complete in this genome)
1) 5-Phospho-alpha-D-ribose 1-diphosphate <=> 1-(5-Phospho-D-ribosyl)-ATP. 1-(5-Phospho-D-ribosyl)-ATP + Diphosphate <=> ATP + 5-Phospho-alpha-D-ribose 1-diphosphate (R01071, EC 2.4.2.17). Catalysed by ATP phosphoribosyltransferase: hisG (4535765_02606).
2) 1-(5-Phospho-D-ribosyl)-ATP <=> Phosphoribosyl-AMP. 1-(5-Phospho-D-ribosyl)-ATP + H2O <=> Phosphoribosyl-AMP + Diphosphate (R04035, EC 3.6.1.31). Catalysed by phosphoribosyl-ATP pyrophosphohydrolase: hisE (4535765_02605).
3) Phosphoribosyl-AMP <=> 5-(5-Phospho-D-ribosylaminoformimino)-1-(5-phosphoribosyl)-imidazole-4-carboxamide. Phosphoribosyl-AMP + H2O <=> 5-(5-Phospho-D-ribosylaminoformimino)-1-(5-phosphoribosyl)-imidazole-4-carboxamide (R04037, EC 3.5.4.19). Catalysed by phosphoribosyl-AMP cyclohydrolase: hisI (4535765_02889).
4) 5-(5-Phospho-D-ribosylaminoformimino)-1-(5-phosphoribosyl)-imidazole-4-carboxamide <=> N-(5'-Phospho-D-1'-ribulosylformimino)-5-amino-1-(5''-phospho-D-ribosyl)-4-imidazolecarboxamide (R04640, EC 5.3.1.16). Catalysed by phosphoribosyl isomerase A: hisA (4535765_02892).
5) N-(5'-Phospho-D-1'-ribulosylformimino)-5-amino-1-(5''-phospho-D-ribosyl)-4-imidazolecarboxamide <=> D-erythro-1-(Imidazol-4-yl)glycerol 3-phosphate. N-(5'-Phospho-D-1'-ribulosylformimino)-5-amino-1-(5''-phospho-D-ribosyl)-4-imidazolecarboxamide + L-Glutamine <=> D-erythro-1-(Imidazol-4-yl)glycerol 3-phosphate + 1-(5'-Phosphoribosyl)-5-amino-4-imidazolecarboxamide + L-Glutamate (R04558, EC 4.3.2.10). Catalysed by imidazole glycerol-phosphate synthase subunit HisF: hisF (4535765_02890); imidazole glycerol-phosphate synthase subunit HisH: hisH (4535765_02900).
6) D-erythro-1-(Imidazol-4-yl)glycerol 3-phosphate <=> 3-(Imidazol-4-yl)-2-oxopropyl phosphate. D-erythro-1-(Imidazol-4-yl)glycerol 3-phosphate <=> 3-(Imidazol-4-yl)-2-oxopropyl phosphate + H2O (R03457, EC 4.2.1.19). Catalysed by imidazoleglycerol-phosphate dehydratase: hisB (4535765_02903).
7) 3-(Imidazol-4-yl)-2-oxopropyl phosphate <=> L-Histidinol phosphate. L-Histidinol phosphate + 2-Oxoglutarate <=> 3-(Imidazol-4-yl)-2-oxopropyl phosphate + L-Glutamate (R03243, EC 2.6.1.9). Catalysed by histidinol-phosphate aminotransferase: pat (4535765_00279), hisC (4535765_02904).
8) L-Histidinol phosphate <=> L-Histidinol. L-Histidinol phosphate + H2O <=> L-Histidinol + Orthophosphate (R03013, EC 3.1.3.15). Catalysed by histidinol-phosphatase: hisN (4535765_03274).
9) L-Histidinol <=> L-Histidinal. L-Histidinol + NAD+ <=> L-Histidinal + NADH + H+ (R03012, EC 1.1.1.23). Catalysed by histidinol dehydrogenase: hisD (4535765_02905).
10) L-Histidinal <=> L-Histidine. L-Histidinal + H2O + NAD+ <=> L-Histidine + NADH + H+ (R01163, EC 1.1.1.23). Catalysed by histidinol dehydrogenase: hisD.

## Lysine biosynthesis, succinyl-DAP pathway, aspartate => lysine (module M00016, complete in this genome)
1) L-Aspartate <=> 4-Phospho-L-aspartate. ATP + L-Aspartate <=> ADP + 4-Phospho-L-aspartate (R00480, EC 2.7.2.4). Catalysed by aspartate kinase: lysC (4535765_00440).
2) 4-Phospho-L-aspartate <=> L-Aspartate 4-semialdehyde. L-Aspartate 4-semialdehyde + Orthophosphate + NADP+ <=> 4-Phospho-L-aspartate + NADPH + H+ (R02291, EC 1.2.1.11). Catalysed by aspartate-semialdehyde dehydrogenase: asd (4535765_00441).
3) L-Aspartate 4-semialdehyde <=> (2S,4S)-4-Hydroxy-2,3,4,5-tetrahydrodipicolinate. L-Aspartate 4-semialdehyde + Pyruvate <=> (2S,4S)-4-Hydroxy-2,3,4,5-tetrahydrodipicolinate + H2O (R10147, EC 4.3.3.7). Catalysed by 4-hydroxy-tetrahydrodipicolinate synthase: dapA3 (4535765_01999).
4) (2S,4S)-4-Hydroxy-2,3,4,5-tetrahydrodipicolinate <=> 2,3,4,5-Tetrahydrodipicolinate. 2,3,4,5-Tetrahydrodipicolinate + NAD+ + H2O <=> (2S,4S)-4-Hydroxy-2,3,4,5-tetrahydrodipicolinate + NADH + H+ (R04198, EC 1.17.1.8). Catalysed by 4-hydroxy-tetrahydrodipicolinate reductase: dapB (4535765_01993). Alternatively: 2,3,4,5-Tetrahydrodipicolinate + NADP+ + H2O <=> (2S,4S)-4-Hydroxy-2,3,4,5-tetrahydrodipicolinate + NADPH + H+ (R04199, EC 1.17.1.8). Catalysed by 4-hydroxy-tetrahydrodipicolinate reductase: dapB.
5) 2,3,4,5-Tetrahydrodipicolinate <=> N-Succinyl-2-L-amino-6-oxoheptanedioate. Succinyl-CoA + 2,3,4,5-Tetrahydrodipicolinate + H2O <=> CoA + N-Succinyl-2-L-amino-6-oxoheptanedioate (R04365, EC 2.3.1.117). Catalysed by 2,3,4,5-tetrahydropyridine-2,6-dicarboxylate N-succinyltransferase: dapD (4535765_01337).
6) N-Succinyl-2-L-amino-6-oxoheptanedioate <=> N-Succinyl-LL-2,6-diaminoheptanedioate. N-Succinyl-LL-2,6-diaminoheptanedioate + 2-Oxoglutarate <=> N-Succinyl-2-L-amino-6-oxoheptanedioate + L-Glutamate (R04475, EC 2.6.1.17). Catalysed by acetylornithine/N-succinyldiaminopimelate aminotransferase: argD (4535765_02774); N-succinyldiaminopimelate aminotransferase: dapC (4535765_00877).
7) N-Succinyl-LL-2,6-diaminoheptanedioate <=> LL-2,6-Diaminoheptanedioate. N-Succinyl-LL-2,6-diaminoheptanedioate + H2O <=> Succinate + LL-2,6-Diaminoheptanedioate (R02734, EC 3.5.1.18). Catalysed by succinyl-diaminopimelate desuccinylase: dapE_1 (4535765_01338).
8) LL-2,6-Diaminoheptanedioate <=> meso-2,6-Diaminoheptanedioate (R02735, EC 5.1.1.7). Catalysed by diaminopimelate epimerase: dapF (4535765_02028).
9) meso-2,6-Diaminoheptanedioate <=> L-Lysine. meso-2,6-Diaminoheptanedioate <=> L-Lysine + CO2 (R00451, EC 4.1.1.20). Catalysed by diaminopimelate decarboxylase: lysA_1 (4535765_01679), lysA_2 (4535765_04792).

## Methionine biosynthesis, aspartate => homoserine => methionine (module M00017, complete in this genome)
1) L-Aspartate <=> 4-Phospho-L-aspartate. Reaction R00480 (lysC), as in step 1 of module M00016.
2) 4-Phospho-L-aspartate <=> L-Aspartate 4-semialdehyde. Reaction R02291 (asd), as in step 2 of module M00016.
3) L-Aspartate 4-semialdehyde <=> L-Homoserine. L-Homoserine + NAD+ <=> L-Aspartate 4-semialdehyde + NADH + H+ (R01773, EC 1.1.1.3). Catalysed by homoserine dehydrogenase: hom (4535765_01680). Alternatively: L-Homoserine + NADP+ <=> L-Aspartate 4-semialdehyde + NADPH + H+ (R01775, EC 1.1.1.3). Catalysed by homoserine dehydrogenase: hom.
4) L-Homoserine <=> O-Succinyl-L-homoserine. Succinyl-CoA + L-Homoserine <=> CoA + O-Succinyl-L-homoserine (R01777, EC 2.3.1.46). Catalysed by homoserine O-acetyltransferase/O-succinyltransferase: metX (4535765_03434).
5) O-Succinyl-L-homoserine <=> L-Cystathionine. O-Succinyl-L-homoserine + L-Cysteine <=> L-Cystathionine + Succinate (R03260, EC 2.5.1.48). Catalysed by cystathionine gamma-synthase: metB (4535765_01157).
6) From the product of step 3: L-Homoserine <=> O-Phospho-L-homoserine. ATP + L-Homoserine <=> ADP + O-Phospho-L-homoserine (R01771, EC 2.7.1.39). Catalysed by homoserine kinase: thrB (4535765_01682).
7) O-Phospho-L-homoserine <=> L-Cystathionine. Reaction R13363. No gene is listed for this step.
8) L-Cystathionine <=> L-Homocysteine. L-Cystathionine + H2O <=> L-Homocysteine + Ammonia + Pyruvate (R01286, EC 4.4.1.13). Catalysed by cysteine-S-conjugate beta-lyase: patB (4535765_04152).
9) L-Homocysteine <=> L-Methionine. 5-Methyltetrahydrofolate + L-Homocysteine <=> Tetrahydrofolate + L-Methionine (R00946, EC 2.1.1.13). Catalysed by 5-methyltetrahydrofolate--homocysteine methyltransferase: metH (4535765_02601). Alternatively: 5-Methyltetrahydropteroyltri-L-glutamate + L-Homocysteine <=> Tetrahydropteroyltri-L-glutamate + L-Methionine (R04405, EC 2.1.1.14). Catalysed by 5-methyltetrahydropteroyltriglutamate--homocysteine methyltransferase: metE1 (4535765_03764), metE (4535765_03910), 4535765_03911.

## Cobalamin biosynthesis, cobyrinate a,c-diamide => cobalamin (module M00122, complete in this genome)
1) Cob(II)yrinate a,c diamide <=> Adenosyl cobyrinate a,c diamide. 2 ATP + 2 Cob(II)yrinate a,c diamide + [Reduced NADPH---hemoprotein reductase] <=> 2 Triphosphate + 2 Adenosyl cobyrinate a,c diamide + [Oxidized NADPH---hemoprotein reductase] (R12184, EC 2.5.1.17). Catalysed by cob(I)alamin adenosyltransferase: 4535765_01700; cob(I)alamin adenosyltransferase: btuR (4535765_03949).
2) Adenosyl cobyrinate a,c diamide <=> Adenosyl cobyrinate hexaamide. Adenosyl cobyrinate a,c diamide + 4 L-Glutamine + 4 ATP + 4 H2O <=> Adenosyl cobyrinate hexaamide + 4 L-Glutamate + 4 Orthophosphate + 4 ADP (R05225, EC 6.3.5.10). Catalysed by adenosylcobyric acid synthase: cobQ (4535765_03974).
3) Adenosyl cobyrinate hexaamide <=> Adenosyl cobinamide. ATP + Adenosyl cobyrinate hexaamide + (R)-1-Aminopropan-2-ol <=> ADP + Orthophosphate + Adenosyl cobinamide (R07302, EC 6.3.1.10). Catalysed by adenosylcobinamide-phosphate synthase: cobD (4535765_03951).
4) Adenosyl cobinamide <=> Adenosyl cobinamide phosphate. Adenosyl cobinamide + ATP <=> Adenosyl cobinamide phosphate + ADP (R05221, EC 2.7.1.156). Catalysed by adenosylcobinamide kinase / adenosylcobinamide-phosphate guanylyltransferase: cobU (4535765_03878). Alternatively: Adenosyl cobinamide + GTP <=> Adenosyl cobinamide phosphate + GDP (R06558, EC 2.7.1.156). Catalysed by adenosylcobinamide kinase / adenosylcobinamide-phosphate guanylyltransferase: cobU.
* Alternative to steps 3-4: Adenosyl cobyrinate hexaamide <=> Adenosyl cobinamide phosphate. Adenosyl cobyrinate hexaamide + D-1-Aminopropan-2-ol O-phosphate + ATP <=> Adenosyl cobinamide phosphate + ADP + Orthophosphate (R06529, EC 6.3.1.10). Catalysed by adenosylcobinamide-phosphate synthase: cobD.
5) Adenosyl cobinamide phosphate <=> Adenosine-GDP-cobinamide. Adenosyl cobinamide phosphate + GTP <=> Adenosine-GDP-cobinamide + Diphosphate (R05222, EC 2.7.7.62). Catalysed by adenosylcobinamide kinase / adenosylcobinamide-phosphate guanylyltransferase: cobU.
6) New starting compound: Dimethylbenzimidazole <=> N1-(5-Phospho-alpha-D-ribosyl)-5,6-dimethylbenzimidazole. Nicotinate D-ribonucleotide + Dimethylbenzimidazole <=> Nicotinate + N1-(5-Phospho-alpha-D-ribosyl)-5,6-dimethylbenzimidazole + H+ (R04148, EC 2.4.2.21). Catalysed by nicotinate-nucleotide--dimethylbenzimidazole phosphoribosyltransferase: cobT (4535765_03021).
7) N1-(5-Phospho-alpha-D-ribosyl)-5,6-dimethylbenzimidazole <=> alpha-Ribazole. N1-(5-Phospho-alpha-D-ribosyl)-5,6-dimethylbenzimidazole + H2O <=> alpha-Ribazole + Orthophosphate (R04594, EC 3.1.3.73). Catalysed by ribonuclease H / adenosylcobalamin/alpha-ribazole phosphatase: 4535765_03049.
8) Adenosine-GDP-cobinamide + alpha-Ribazole <=> Cobamide coenzyme. Cobamide coenzyme + GMP <=> Adenosine-GDP-cobinamide + alpha-Ribazole (R05223, EC 2.7.8.26). Catalysed by adenosylcobinamide-GDP ribazoletransferase: cobS (4535765_03022).

## Gluconeogenesis, oxaloacetate => fructose-6P (module M00003, complete in this genome)
1) Oxaloacetate <=> Phosphoenolpyruvate. GTP + Oxaloacetate <=> GDP + Phosphoenolpyruvate + CO2 (R00431, EC 4.1.1.32). Catalysed by phosphoenolpyruvate carboxykinase (GTP): pckA (4535765_04222). Alternatively: ITP + Oxaloacetate <=> IDP + Phosphoenolpyruvate + CO2 (R00726, EC 4.1.1.32). Catalysed by phosphoenolpyruvate carboxykinase (GTP): pckA.
2) Phosphoenolpyruvate <=> 2-Phospho-D-glycerate. Reaction R00658 (eno), as in step 9 of module M00001.
3) 2-Phospho-D-glycerate <=> 3-Phospho-D-glycerate. Reaction R01518 (gpmA), as in step 8 of module M00001.
4) 3-Phospho-D-glycerate <=> 3-Phospho-D-glyceroyl phosphate. Reaction R01512 (pgk), as in step 7 of module M00001.
5) 3-Phospho-D-glyceroyl phosphate <=> D-Glyceraldehyde 3-phosphate. Reaction R01061 (gapA, gap), as in step 6 of module M00001.
6) D-Glyceraldehyde 3-phosphate <=> Glycerone phosphate. Reaction R01015 (tpi), as in step 5 of module M00001.
7) Glycerone phosphate + D-Glyceraldehyde 3-phosphate <=> D-Fructose 1,6-bisphosphate. Reaction R01068 (fba), as in step 4 of module M00001.
8) D-Fructose 1,6-bisphosphate <=> D-Fructose 6-phosphate. D-Fructose 1,6-bisphosphate + H2O <=> D-Fructose 6-phosphate + Orthophosphate (R00762, EC 3.1.3.11). Catalysed by fructose-1,6-bisphosphatase II: glpX (4535765_01184).

## C5 isoprenoid biosynthesis, non-mevalonate pathway (module M00096, complete in this genome)
1) D-Glyceraldehyde 3-phosphate + Pyruvate <=> 1-Deoxy-D-xylulose 5-phosphate. Pyruvate + D-Glyceraldehyde 3-phosphate <=> 1-Deoxy-D-xylulose 5-phosphate + CO2 (R05636, EC 2.2.1.7). Catalysed by 1-deoxy-D-xylulose-5-phosphate synthase: dxs_1 (4535765_02085).
2) 1-Deoxy-D-xylulose 5-phosphate <=> 2-C-Methyl-D-erythritol 4-phosphate. 2-C-Methyl-D-erythritol 4-phosphate + NADP+ <=> 1-Deoxy-D-xylulose 5-phosphate + NADPH + H+ (R05688, EC 1.1.1.267). Catalysed by 1-deoxy-D-xylulose-5-phosphate reductoisomerase: dxr (4535765_01937).
3) 2-C-Methyl-D-erythritol 4-phosphate <=> 4-(Cytidine 5'-diphospho)-2-C-methyl-D-erythritol. 2-C-Methyl-D-erythritol 4-phosphate + CTP <=> 4-(Cytidine 5'-diphospho)-2-C-methyl-D-erythritol + Diphosphate (R05633, EC 2.7.7.60). Catalysed by 2-C-methyl-D-erythritol 4-phosphate cytidylyltransferase: ispD (4535765_00549).
4) 4-(Cytidine 5'-diphospho)-2-C-methyl-D-erythritol <=> 2-Phospho-4-(cytidine 5'-diphospho)-2-C-methyl-D-erythritol. 4-(Cytidine 5'-diphospho)-2-C-methyl-D-erythritol + ATP <=> 2-Phospho-4-(cytidine 5'-diphospho)-2-C-methyl-D-erythritol + ADP (R05634, EC 2.7.1.148). Catalysed by 4-diphosphocytidyl-2-C-methyl-D-erythritol kinase: ispE (4535765_01097).
5) 2-Phospho-4-(cytidine 5'-diphospho)-2-C-methyl-D-erythritol <=> 2-C-Methyl-D-erythritol 2,4-cyclodiphosphate. 2-Phospho-4-(cytidine 5'-diphospho)-2-C-methyl-D-erythritol <=> 2-C-Methyl-D-erythritol 2,4-cyclodiphosphate + CMP (R05637, EC 4.6.1.12). Catalysed by 2-C-methyl-D-erythritol 2,4-cyclodiphosphate synthase: ispF (4535765_00550).
6) 2-C-Methyl-D-erythritol 2,4-cyclodiphosphate <=> 1-Hydroxy-2-methyl-2-butenyl 4-diphosphate. 2-C-Methyl-D-erythritol 2,4-cyclodiphosphate + 2 Reduced ferredoxin <=> 1-Hydroxy-2-methyl-2-butenyl 4-diphosphate + H2O + 2 Oxidized ferredoxin (R08689, EC 1.17.7.1). Catalysed by (E)-4-hydroxy-3-methylbut-2-enyl-diphosphate synthase: ispG (4535765_01939). Alternatively: 1-Hydroxy-2-methyl-2-butenyl 4-diphosphate + H2O + Oxidized flavodoxin <=> 2-C-Methyl-D-erythritol 2,4-cyclodiphosphate + Reduced flavodoxin (R10859, EC 1.17.7.3). Catalysed by (E)-4-hydroxy-3-methylbut-2-enyl-diphosphate synthase: ispG.
7) 1-Hydroxy-2-methyl-2-butenyl 4-diphosphate <=> Isopentenyl diphosphate. 1-Hydroxy-2-methyl-2-butenyl 4-diphosphate + 2 Reduced ferredoxin + 2 H+ <=> Isopentenyl diphosphate + 2 Oxidized ferredoxin + H2O (R05884, EC 1.17.7.4). Catalysed by 4-hydroxy-3-methylbut-2-en-1-yl diphosphate reductase: ispH (4535765_01189).
8) Isopentenyl diphosphate <=> Dimethylallyl diphosphate (R01123, EC 5.3.3.2). Catalysed by isopentenyl-diphosphate Delta-isomerase: idi (4535765_00119).

## Heme biosynthesis, bacteria, glutamyl-tRNA => coproporphyrin III => heme (module M00926, complete in this genome)
1) L-Glutamyl-tRNA(Glu) <=> (S)-4-Amino-5-oxopentanoate. L-Glutamyl-tRNA(Glu) + NADPH + H+ <=> (S)-4-Amino-5-oxopentanoate + tRNA(Glu) + NADP+ (R04109, EC 1.2.1.70). Catalysed by glutamyl-tRNA reductase: hemA (4535765_03685).
2) (S)-4-Amino-5-oxopentanoate <=> 5-Aminolevulinate. 5-Aminolevulinate <=> (S)-4-Amino-5-oxopentanoate (R02272, EC 5.4.3.8). Catalysed by glutamate-1-semialdehyde 2,1-aminomutase: hemL_1 (4535765_00201), hemL_2 (4535765_03677).
